Cardiolipin Biosynthesis CL(18:2(9Z,12Z)/20:5(5Z,8Z,11Z,14Z,17Z)/22:5(7Z,10Z,13Z,16Z,19Z)/18:2(9Z,12Z)) (SMP0658555)

Organism: Rattus norvegicus
Category: Metabolite Pathway / Metabolic

Description
Cardiolipin (CL) is an important component of the inner mitochondrial membrane where it constitutes about 20% of the total lipid composition. It is essential for the optimal function of numerous enzymes that are involved in mitochondrial energy metabolism (Wikipedia). Cardiolipin biosynthesis occurs mainly in the mitochondria, but there also exists an alternative synthesis route for CDP-diacylglycerol that takes place in the endoplasmic reticulum. This second route may supplement this pathway. All membrane-localized enzymes are coloured dark green in the image. First, dihydroxyacetone phosphate (or glycerone phosphate) from glycolysis is used by the cytosolic enzyme glycerol-3-phosphate dehydrogenase [NAD(+)] to synthesize sn-glycerol 3-phosphate. Second, the mitochondrial outer membrane enzyme glycerol-3-phosphate acyltransferase esterifies an acyl-group to the sn-1 position of sn-glycerol 3-phosphate to form 1-acyl-sn-glycerol 3-phosphate (lysophosphatidic acid or LPA). Third, the enzyme 1-acyl-sn-glycerol-3-phosphate acyltransferase converts LPA into phosphatidic acid (PA or 1,2-diacyl-sn-glycerol 3-phosphate) by esterifying an acyl-group to the sn-2 position of the glycerol backbone. PA is then transferred to the inner mitochondrial membrane to continue cardiolipin synthesis. Fourth, magnesium-dependent phosphatidate cytidylyltransferase catalyzes the conversion of PA into CDP-diacylglycerol. Fifth, CDP-diacylglycerol--glycerol-3-phosphate 3-phosphatidyltransferase synthesizes phosphatidylglycerophosphate (PGP). Sixth, phosphatidylglycerophosphatase and protein-tyrosine phosphatase dephosphorylates PGP to form phosphatidylglycerol (PG). Last, cardiolipin synthase catalyzes the synthesis of cardiolipin by transferring a phosphatidyl group from a second CDP-diacylglycerol to PG. It requires a divalent metal cation cofactor.

References
PMID 15057822, PMID 22673903, PMID 15489334, PMID 15632090